Nicotinate and nicotinamide metabolism - Stutzerimonas stutzeri A1501
KEGG pathway psa00760
Organism: Stutzerimonas stutzeri A1501 (Prokaryotes > Bacteria > other Gammaproteobacteria > Stutzerimonas)
Projected from a reference pathway through KEGG orthologs, so not all of it need apply to this organism.
Class: Metabolism > Metabolism of cofactors and vitamins

NAD biosynthesis, aspartate => quinolinate => NAD (module M00115, complete in this genome):
1) L-Aspartate => Iminoaspartate. L-Aspartate + Oxygen <=> Iminoaspartate + Hydrogen peroxide (R00481, EC 1.4.3.16). Catalysed by L-aspartate oxidase: nadB (PST_1222).
2) Iminoaspartate => Quinolinate. Quinolinate + 2 H2O + Orthophosphate <=> Iminoaspartate + Glycerone phosphate (R04292, EC 2.5.1.72). Catalysed by quinolinate synthase: nadA (PST_2796).
3) Quinolinate => Nicotinate D-ribonucleotide. Nicotinate D-ribonucleotide + Diphosphate + CO2 <=> Quinolinate + 5-Phospho-alpha-D-ribose 1-diphosphate (R03348, EC 2.4.2.19). Catalysed by nicotinate-nucleotide pyrophosphorylase (carboxylating): nadC (PST_3633).
4) Nicotinate D-ribonucleotide <=> Deamino-NAD+. ATP + Nicotinate D-ribonucleotide <=> Diphosphate + Deamino-NAD+ (R03005, EC 2.7.7.18). Catalysed by nicotinate-nucleotide adenylyltransferase: nadD (PST_3784).
5) Deamino-NAD+ => NAD+. ATP + Deamino-NAD+ + Ammonia <=> AMP + Diphosphate + NAD+ (R00189, EC 6.3.1.5). Catalysed by NAD+ synthase: nadE (PST_1831).

Further reactions:
  Succinate semialdehyde => Succinate. Succinate semialdehyde + NAD+ + H2O <=> Succinate + NADH + H+ (R00713, EC 1.2.1.16). Catalysed by succinate-semialdehyde dehydrogenase / glutarate-semialdehyde dehydrogenase: gabD-2 (PST_0096), gabD-1 (PST_0740).
  Succinate semialdehyde => Succinate. Succinate semialdehyde + NADP+ + H2O <=> Succinate + NADPH + H+ (R00714, EC 1.2.1.16, 1.2.1.79). Catalysed by succinate-semialdehyde dehydrogenase / glutarate-semialdehyde dehydrogenase: gabD-2, gabD-1.
  Nicotinate D-ribonucleotide <=> Nicotinate. Nicotinate D-ribonucleotide + Diphosphate + ADP + Orthophosphate <=> Nicotinate + 5-Phospho-alpha-D-ribose 1-diphosphate + ATP + H2O + H+ (R01724, EC 6.3.4.21). Catalysed by nicotinate phosphoribosyltransferase: pncB1 (PST_3125).
  Nicotinate D-ribonucleotide => Nicotinate D-ribonucleoside. Nicotinate D-ribonucleotide + H2O <=> Nicotinate D-ribonucleoside + Orthophosphate (R03346, EC 3.1.3.5). Catalysed by 5'-nucleotidase: ushA (PST_4140); 5'/3'-nucleotidase: surE (PST_1568).
  Deamino-NAD+ => Nicotinate D-ribonucleotide. Deamino-NAD+ + H2O <=> AMP + Nicotinate D-ribonucleotide (R03004, EC 3.6.1.22, 3.6.1.9). Catalysed by NAD+ diphosphatase: PST_2247; nucleoside triphosphate diphosphatase: PST_2668.
  NAD+ => Nicotinamide D-ribonucleotide. NAD+ + H2O <=> AMP + Nicotinamide D-ribonucleotide (R00103, EC 3.6.1.22, 3.6.1.9). Catalysed by NAD+ diphosphatase: PST_2247; nucleoside triphosphate diphosphatase: PST_2668.
  Nicotinamide D-ribonucleotide <=> NAD+. ATP + Nicotinamide D-ribonucleotide <=> Diphosphate + NAD+ (R00137, EC 2.7.7.18). Catalysed by nicotinate-nucleotide adenylyltransferase: nadD.
  NAD+ => NADP+. ATP + NAD+ <=> ADP + NADP+ (R00104, EC 2.7.1.23). Catalysed by NAD+ kinase: ppnK (PST_2420).
  NAD+ <=> NADP+. NADPH + NAD+ <=> NADP+ + NADH (R00112, EC 1.6.1.1). Catalysed by NAD(P) transhydrogenase: sthA (PST_2647).
  NAD+ => Nicotinamide. NAD+ + Histone N6-acetyl-L-lysine + H2O <=> Nicotinamide + Histone-L-lysine + O-Acetyl-ADP-ribose + H+ (R10633, EC 2.3.1.286). Catalysed by NAD-dependent protein deacetylase/lipoamidase: PST_1283, PST_1956.
  NAD+ => Nicotinamide. NAD+ + Protein N6-acetyl-L-lysine + H2O <=> Nicotinamide + Protein lysine + O-Acetyl-ADP-ribose + H+ (R10634, EC 2.3.1.286). Catalysed by NAD-dependent protein deacetylase/lipoamidase: PST_1283, PST_1956.
  NAD+ <=> NADP+. NADPH + NAD+ + H+ <=> NADP+ + NADH + H+ (R13176, EC 7.1.1.1). Catalysed by proton-translocating NAD(P)+ transhydrogenase subunit alpha: pntAB (PST_0123), pntAA (PST_0124); proton-translocating NAD(P)+ transhydrogenase subunit beta: pntB (PST_0122).
  Nicotinamide D-ribonucleotide => Nicotinate D-ribonucleotide. Nicotinamide D-ribonucleotide + H2O <=> Nicotinate D-ribonucleotide + Ammonia (R02322, EC 3.5.1.42). Catalysed by nicotinamide-nucleotide amidase: PST_1507, PST_2136.
  Nicotinamide D-ribonucleotide => Nicotinamide-beta-riboside. Nicotinamide D-ribonucleotide + H2O <=> Nicotinamide-beta-riboside + Orthophosphate (R02323, EC 3.1.3.5). Catalysed by 5'-nucleotidase: ushA; 5'/3'-nucleotidase: surE.

Modules complete in this genome:
  NAD biosynthesis, aspartate => quinolinate => NAD (M00115)
